Selenocompound metabolism in an organism or community that the file does not name
Subsystem of 1496.5622.PATRIC.KEGGprot.bhi (csbl/cdifficile_diet_interactions), a genome-scale metabolic model of an organism or community that the file does not name. It holds 8 reactions and 25 genes.
The model file names no subsystems; reactions are grouped by the subsystem or pathway that their identifiers have in BiGG, VMH, KEGG or MetaCyc, so a group may be only a fragment of its pathway.
Identifiers like mcht:MCHIJ_41150 are KEGG genes, often of other species, which seem to stand in for this genome's matching genes.

1. Hydrogen selenide:NADP+ oxidoreductase, EC 1.8.1.-, 1.8.1.9
   Selenite + 3 NADPH + 4 H+ <=> 3 H2O + Selenide + 3 NADP  (cytosol)
   Genes: mcht:MCHIJ_41150 or pdc:CDIF630_01876 or psor:RSJ16_02515 or chy:CHY_0560 or cdf:CD630_23560 or mkr:MKOR_10210 or cdf:CD630_21170

2. Selenide,Water Dikinase, EC 2.7.9.3
   H2O + ATP + Selenide <=> Selenophosphate + Phosphate + AMP + H+  (cytosol)
   Genes: cdf:CD630_24960

3. Selenocysteine synthase, EC 2.9.1.1
   L-Seryl-tRNA(Sec) + Selenophosphate <=> L-Selenocysteinyl-tRNA(Sec) + Phosphate + 2 H+  (cytosol)
   Genes: yfr:AW19_2793 or pdc:CDIF630_02742

4. methaneselenol:NADP+ oxidoreductase, EC 1.8.1.9
   Methylselenic acid + 2 NADPH + 3 H+ <=> Methaneselenol + 2 H2O + 2 NADP  (cytosol)
   Genes: mcht:MCHIJ_41150 or pdc:CDIF630_01876 or psor:RSJ16_02515 or chy:CHY_0560 or cdf:CD630_23560 or mkr:MKOR_10210 or cdf:CD630_21170

5. Selenomethionine methanethiol-lyase (deaminating), EC 4.4.1.1, 4.4.1.11
   Selenomethionine + H2O <=> Methaneselenol + NH3 + 2-Oxobutyrate  (cytosol)
   Genes: cdf:CD630_35770 or cbi:CLJ_B0032

6. ATP:selenate adenylyltransferase, EC 2.7.7.4
   Selenate + ATP <=> PPi + Adenylylselenate  (cytosol)
   Genes: age:AA314_06455 or dvn:HQ394_03370 or cace:CACET_c13400 or azz:DEW08_13305 or siw:GH266_22410 or ebi:EbC_35320

7. Selenocystathionine L-homocysteine-lyase (deaminating), EC 4.4.1.8
   Selenocystathionine + H2O <=> NH3 + Pyruvate + Selenohomocysteine  (cytosol)
   Genes: cdf:CD630_26960 or fpe:Ferpe_0257 or cdf:CD630_34410 or cdc:CD196_2575 or cdf:CD630_24840

8. 5-methyltetrahydropteroyltri-L-glutamate:L-selenohomocysteine Se-methyltransferase, EC 2.1.1.13, 2.1.1.14
   5-Methyltetrahydropteroyltri-L-glutamate + Selenohomocysteine <=> Tetrahydropteroyltri-L-glutamate + Selenomethionine  (cytosol)
   Genes: eel:EUBELI_01383 or cdf:CD630_35960